Reactions with no subsystem in Methanosarcina mazei Tuc01
Subsystem of Path2Models BMID000000142547, a genome-scale metabolic model of Methanosarcina mazei Tuc01. It holds 15 reactions and 31 genes.

- pyruvate + 2-Hydroxyethyl-ThPP ⇌ H(+) + 2-acetyllactate + Thiamine diphosphate in the intracellular. 2-Acetolactate pyruvate-lyase (carboxylating) (EC 2.2.1.6), encoded by ilvN [MmTuc01_0682] or MMTUC01_RS03170 [MmTuc01_0683] or MMTUC01_RS11095 [MmTuc01_2390] or MMTUC01_RS13365 [MmTuc01_2903].
- 2 H2O + formaldehyde ⇌ methanol + hydrogen peroxide in the intracellular. methanol:hydrogen-peroxide oxidoreductase (EC 1.11.1.21, 1.11.1.6, 1.11.1.7), encoded by MMTUC01_RS09390 [MmTuc01_2030] or MMTUC01_RS12070 [MmTuc01_2607].
- coenzyme M + Coenzyme B ⇌ CoM-S-S-CoB(4-) in the intracellular. Coenzyme B:coenzyme M:methanophenazine oxidoreductase (EC 1.8.98.1), encoded by MMTUC01_RS01935 [MmTuc01_0405] or hdrB [MmTuc01_1010] or hdrC [MmTuc01_0396] or hdrC [MmTuc01_1009] or hdrA2 [MmTuc01_0062] or hdrA [MmTuc01_0395].
- isocitrate(3-) ⇌ citrate in the intracellular. citrate hydroxymutase (EC 4.2.1.3), encoded by acnA [MmTuc01_1587].
- citrate ⇌ acetate + oxaloacetate in the intracellular. citrate oxaloacetate-lyase (forming acetate from the pro-S carboxymethyl group of citrate) (EC 4.1.3.6), encoded by MMTUC01_RS07320 [MmTuc01_1586].
- 2 H(+) + 2-oxoglutarate + Enzyme N6-(lipoyl)lysine ⇌ CO(2) + [Dihydrolipoyllysine-residue succinyltransferase] S-succinyldihydrolipoyllysine in the intracellular. 2-oxoglutarate:[dihydrolipoyllysine-residue succinyltransferase]-lipoyllysine 2-oxidoreductase (decarboxylating, acceptor-succinylating) (EC 1.2.4.2), encoded by MMTUC01_RS02030 [MmTuc01_0427] or MMTUC01_RS02035 [MmTuc01_0428] or MMTUC01_RS15410 [MmTuc01_3376].
- CoA + pyruvate + NAD(+) ⇌ NADH(2-) + CO(2) + acetyl-CoA(4-) in the intracellular. pyruvate:NAD+ 2-oxidoreductase (CoA-acetylating) (EC 1.2.1.-, 1.2.1.51, 1.2.4.1, 1.8.1.4, 2.3.1.12), encoded by porB [MmTuc01_1386] or porA [MmTuc01_1387] or porD [MmTuc01_1388] or MMTUC01_RS06435 [MmTuc01_1389] or MMTUC01_RS15410 [MmTuc01_3376].
- 5,6,7,8-tetrahydrosarcinapterin + acetyl-CoA(4-) ⇌ 5-methyltetrahydrosarcinapterin(4-) + CoA + carbon monoxide(1+) in the intracellular. Tetrahydrosarcinapterin + Acetyl-CoA <=> 5-Methyl-H4SPT + CoA + CO (EC 2.3.1.-), encoded by acsC [MmTuc01_2152] or cdhD [MmTuc01_2153] or cooS [MmTuc01_0129] or MMTUC01_RS00600 [MmTuc01_0130] or cdhA [MmTuc01_0700] or cdhB [MmTuc01_0701] or cooS [MmTuc01_2347].
- CoA + 2-oxoglutarate + NAD(+) ⇌ NADH(2-) + CO(2) + succinyl-CoA(5-) in the intracellular. 2-Oxoglutarate dehydrogenase complex (EC 1.2.1.52, 1.2.4.2, 1.8.1.4, 2.3.1.61), encoded by MMTUC01_RS02030 [MmTuc01_0427] or MMTUC01_RS02035 [MmTuc01_0428] or MMTUC01_RS15410 [MmTuc01_3376].
- H(+) + oxalo-glutarate ⇌ CO(2) + 2-oxoadipate(2-) in the intracellular. (1R,2S)-1-hydroxybutane-1,2,4-tricarboxylate:NAD+ oxidoreductase (decarboxylating) (EC 1.1.1.87), encoded by MMTUC01_RS03070 [MmTuc01_0657].
- NAD(+) + (2R,3S)-3-isopropylmalate(2-) ⇌ NADH(2-) + CO(2) + 4-methyl-2-oxopentanoate in the intracellular. RXN-13158.c (EC 1.1.1.85), encoded by MMTUC01_RS07105 [MmTuc01_1541].
- H(+) + NADH(2-) + oxalo-glutarate ⇌ NAD(+) + (1R,2S)-homoisocitrate in the intracellular. (1R,2S)-1-hydroxybutane-1,2,4-tricarboxylate:NAD+ oxidoreductase (decarboxylating) (EC 1.1.1.155, 1.1.1.87), encoded by MMTUC01_RS03070 [MmTuc01_0657].
- 3 H(+) + 2 NADH(2-) + L-histidine zwitterion ⇌ L-histidinol(1+) + H2O + 2 NAD(+) in the intracellular. L-Histidinol:NAD+ oxidoreductase (EC 1.1.1.23), encoded by hisD [MmTuc01_0434].
- (2S)-2-isopropylmalate(2-) ⇌ (2R,3S)-3-isopropylmalate(2-) in the intracellular. 3-isopropylmalate dehydratase (EC 4.2.1.33), encoded by MMTUC01_RS11260 [MmTuc01_2425] or hacB [MmTuc01_0660].
- glycine + L-tyrosine zwitterion + L-aspartate(1-) + L-lysinium(1+) + L-threonine zwitterion + L-isoleucine zwitterion + L-leucine zwitterion + L-valine zwitterion + L-argininium(1+) + L-asparagine zwitterion + glutamate(1-) + L-glutamine zwitterion + L-proline + L-histidine zwitterion + L-alanine zwitterion + L-serine + L-cysteine zwitterion + L-methionine zwitterion + L-phenylalanine + L-tryptophan zwitterion + AMP + GMP(3-) + CMP + UMP(2-) + dAMP + dGMP(2-) + dCMP(2-) + dTMP + glycogen + ATP → ADP + phosphate + biomass in the biomass. BIOMASS_REACTION, no gene assigned.